One subsystem of AGORA2 Staphylococcus aureus subsp aureus ATCC BAA 39, a genome-scale metabolic model of Staphylococcus aureus subsp aureus ATCC BAA 39, version 2.01: 8 reactions and 8 genes.

1. L-alanine dehydrogenase, EC 1.4.1.1
   L-alanine + H2O + NAD+ => H+ + NADH + Ammonium + Pyruvate  (cytosol)
   Genes: 862516.3.1582.peg or 862516.3.1850.peg

2. Alanine Racemase, EC 5.1.1.1
   L-alanine <=> D-alanine  (cytosol)
   Genes: 862516.3.66.peg

3. D-alanine--D-alanine ligase (EC 6.3.2.4)
   2 D-alanine + ATP => ADP + D-Alanyl-D-alanine + H+ + phosphate  (cytosol)

4. Argininosuccinate Lyase, EC 4.3.2.1
   N(omega)-(L-Arginino)succinate <=> L-arginine + Fumarate  (cytosol)
   Genes: 862516.3.1466_25.peg or 862516.3.2375_26.peg

5. Argininosuccinate Synthase, EC 6.3.4.5
   L-aspartate + ATP + L-citrulline => AMP + N(omega)-(L-Arginino)succinate + H+ + Diphosphate  (cytosol)
   Genes: 862516.3.2374_23.peg

6. Asparagine Synthase (Glutamine-Hydrolysing), EC 6.3.5.4
   L-aspartate + ATP + L-glutamine + H2O => AMP + L-asparagine + L-glutamate + H+ + Diphosphate  (cytosol)

7. L-Asparagine Amidohydrolase / Cyanoamino Acid Metabolism / Nitrogen Metabolism Ec:3.5.1.1 Ec:3.5.1.38
   L-asparagine + H2O => L-aspartate + Ammonium  (cytosol)
   Genes: 862516.3.1809_15.peg

8. Aspartate Transaminase, EC 2.6.1.1
   2-Oxoglutarate + L-aspartate <=> L-glutamate + Oxaloacetate  (cytosol)
   Genes: 862516.3.1497.peg

Subsystem: Alanine and aspartate metabolism